Genome-scale metabolic model for hepatocytes, iHepatocytes2322 (SysBioChalmers/EnzymeConstrained_humanModels): Transport, mitochondrial (part 2 of 2)
Organism: Homo sapiens
326 reactions and 74 genes.

140. HMR_7840
   dCDP_C9H15N3O10P2 [mitochondrion] + dTTP_C10H17N2O14P3 [cytosol] → dCDP_C9H15N3O10P2 [cytosol] + dTTP_C10H17N2O14P3 [mitochondrion]
   Genes: SLC25A19

141. HMR_7841
   dCDP_C9H15N3O10P2 [mitochondrion] + dCTP_C9H16N3O13P3 [cytosol] → dCDP_C9H15N3O10P2 [cytosol] + dCTP_C9H16N3O13P3 [mitochondrion]
   Genes: SLC25A19

142. HMR_7852
   dCDP_C9H15N3O10P2 [mitochondrion] + dGTP_C10H16N5O13P3 [cytosol] → dCDP_C9H15N3O10P2 [cytosol] + dGTP_C10H16N5O13P3 [mitochondrion]
   Genes: SLC25A19

143. HMR_7815
   ATP_C10H16N5O13P3 [mitochondrion] + dTDP_C10H16N2O11P2 [cytosol] → ATP_C10H16N5O13P3 [cytosol] + dTDP_C10H16N2O11P2 [mitochondrion]
   Genes: SLC25A19

144. HMR_7827
   dTDP_C10H16N2O11P2 [mitochondrion] + dUTP_C9H15N2O14P3 [cytosol] → dTDP_C10H16N2O11P2 [cytosol] + dUTP_C9H15N2O14P3 [mitochondrion]
   Genes: SLC25A19

145. HMR_7816
   ADP_C10H15N5O10P2 [mitochondrion] + dTDP_C10H16N2O11P2 [cytosol] → ADP_C10H15N5O10P2 [cytosol] + dTDP_C10H16N2O11P2 [mitochondrion]
   Genes: SLC25A19

146. HMR_7836
   dTDP_C10H16N2O11P2 [mitochondrion] + dTTP_C10H17N2O14P3 [cytosol] → dTDP_C10H16N2O11P2 [cytosol] + dTTP_C10H17N2O14P3 [mitochondrion]
   Genes: SLC25A19

147. HMR_7848
   dATP_C10H16N5O12P3 [cytosol] + dTDP_C10H16N2O11P2 [mitochondrion] → dATP_C10H16N5O12P3 [mitochondrion] + dTDP_C10H16N2O11P2 [cytosol]
   Genes: SLC25A19

148. HMR_7850
   dGTP_C10H16N5O13P3 [cytosol] + dTDP_C10H16N2O11P2 [mitochondrion] → dGTP_C10H16N5O13P3 [mitochondrion] + dTDP_C10H16N2O11P2 [cytosol]
   Genes: SLC25A19

149. HMR_6334
   ATP_C10H16N5O13P3 [mitochondrion] + dUDP_C9H14N2O11P2 [cytosol] → ATP_C10H16N5O13P3 [cytosol] + dUDP_C9H14N2O11P2 [mitochondrion]
   Genes: SLC25A19

150. HMR_7828
   dUDP_C9H14N2O11P2 [mitochondrion] + dUTP_C9H15N2O14P3 [cytosol] → dUDP_C9H14N2O11P2 [cytosol] + dUTP_C9H15N2O14P3 [mitochondrion]
   Genes: SLC25A19

151. HMR_6337
   ADP_C10H15N5O10P2 [mitochondrion] + dUDP_C9H14N2O11P2 [cytosol] → ADP_C10H15N5O10P2 [cytosol] + dUDP_C9H14N2O11P2 [mitochondrion]
   Genes: SLC25A19

152. HMR_7835
   dTTP_C10H17N2O14P3 [cytosol] + dUDP_C9H14N2O11P2 [mitochondrion] → dTTP_C10H17N2O14P3 [mitochondrion] + dUDP_C9H14N2O11P2 [cytosol]
   Genes: SLC25A19

153. HMR_7839
   dATP_C10H16N5O12P3 [cytosol] + dUDP_C9H14N2O11P2 [mitochondrion] → dATP_C10H16N5O12P3 [mitochondrion] + dUDP_C9H14N2O11P2 [cytosol]
   Genes: SLC25A19

154. HMR_7842
   dCTP_C9H16N3O13P3 [cytosol] + dUDP_C9H14N2O11P2 [mitochondrion] → dCTP_C9H16N3O13P3 [mitochondrion] + dUDP_C9H14N2O11P2 [cytosol]
   Genes: SLC25A19

155. HMR_7849
   dGTP_C10H16N5O13P3 [cytosol] + dUDP_C9H14N2O11P2 [mitochondrion] → dGTP_C10H16N5O13P3 [mitochondrion] + dUDP_C9H14N2O11P2 [cytosol]
   Genes: SLC25A19

156. HMR_7829
   dGDP_C10H15N5O10P2 [mitochondrion] + dUTP_C9H15N2O14P3 [cytosol] → dGDP_C10H15N5O10P2 [cytosol] + dUTP_C9H15N2O14P3 [mitochondrion]
   Genes: SLC25A19

157. HMR_6333
   ATP_C10H16N5O13P3 [mitochondrion] + dGDP_C10H15N5O10P2 [cytosol] → ATP_C10H16N5O13P3 [cytosol] + dGDP_C10H15N5O10P2 [mitochondrion]
   Genes: SLC25A19

158. HMR_7837
   dGDP_C10H15N5O10P2 [mitochondrion] + dTTP_C10H17N2O14P3 [cytosol] → dGDP_C10H15N5O10P2 [cytosol] + dTTP_C10H17N2O14P3 [mitochondrion]
   Genes: SLC25A19

159. HMR_6336
   ADP_C10H15N5O10P2 [mitochondrion] + dGDP_C10H15N5O10P2 [cytosol] → ADP_C10H15N5O10P2 [cytosol] + dGDP_C10H15N5O10P2 [mitochondrion]
   Genes: SLC25A19

160. HMR_7843
   dCTP_C9H16N3O13P3 [cytosol] + dGDP_C10H15N5O10P2 [mitochondrion] → dCTP_C9H16N3O13P3 [mitochondrion] + dGDP_C10H15N5O10P2 [cytosol]
   Genes: SLC25A19

161. HMR_7851
   dGDP_C10H15N5O10P2 [mitochondrion] + dGTP_C10H16N5O13P3 [cytosol] → dGDP_C10H15N5O10P2 [cytosol] + dGTP_C10H16N5O13P3 [mitochondrion]
   Genes: SLC25A19

162. HMR_7853
   dATP_C10H16N5O12P3 [cytosol] + dGDP_C10H15N5O10P2 [mitochondrion] → dATP_C10H16N5O12P3 [mitochondrion] + dGDP_C10H15N5O10P2 [cytosol]
   Genes: SLC25A19

163. HMR_6341
   ADP_C10H15N5O10P2 [mitochondrion] + dATP_C10H16N5O12P3 [cytosol] → ADP_C10H15N5O10P2 [cytosol] + dATP_C10H16N5O12P3 [mitochondrion]
   Genes: SLC25A19

164. HMR_6342
   ADP_C10H15N5O10P2 [mitochondrion] + dGTP_C10H16N5O13P3 [cytosol] → ADP_C10H15N5O10P2 [cytosol] + dGTP_C10H16N5O13P3 [mitochondrion]
   Genes: SLC25A19

165. HMR_6343
   ADP_C10H15N5O10P2 [mitochondrion] + dUTP_C9H15N2O14P3 [cytosol] → ADP_C10H15N5O10P2 [cytosol] + dUTP_C9H15N2O14P3 [mitochondrion]
   Genes: SLC25A19

166. HMR_7834
   ADP_C10H15N5O10P2 [mitochondrion] + dTTP_C10H17N2O14P3 [cytosol] → ADP_C10H15N5O10P2 [cytosol] + dTTP_C10H17N2O14P3 [mitochondrion]
   Genes: SLC25A19

167. HMR_7845
   ADP_C10H15N5O10P2 [mitochondrion] + dCTP_C9H16N3O13P3 [cytosol] → ADP_C10H15N5O10P2 [cytosol] + dCTP_C9H16N3O13P3 [mitochondrion]
   Genes: SLC25A19

168. HMR_6338
   ATP_C10H16N5O13P3 [mitochondrion] + dATP_C10H16N5O12P3 [cytosol] → ATP_C10H16N5O13P3 [cytosol] + dATP_C10H16N5O12P3 [mitochondrion]
   Genes: SLC25A19

169. HMR_6339
   ATP_C10H16N5O13P3 [mitochondrion] + dGTP_C10H16N5O13P3 [cytosol] → ATP_C10H16N5O13P3 [cytosol] + dGTP_C10H16N5O13P3 [mitochondrion]
   Genes: SLC25A19

170. HMR_6340
   ATP_C10H16N5O13P3 [mitochondrion] + dUTP_C9H15N2O14P3 [cytosol] → ATP_C10H16N5O13P3 [cytosol] + dUTP_C9H15N2O14P3 [mitochondrion]
   Genes: SLC25A19

171. HMR_7833
   ATP_C10H16N5O13P3 [mitochondrion] + dTTP_C10H17N2O14P3 [cytosol] → ATP_C10H16N5O13P3 [cytosol] + dTTP_C10H17N2O14P3 [mitochondrion]
   Genes: SLC25A19

172. HMR_7846
   ATP_C10H16N5O13P3 [mitochondrion] + dCTP_C9H16N3O13P3 [cytosol] → ATP_C10H16N5O13P3 [cytosol] + dCTP_C9H16N3O13P3 [mitochondrion]
   Genes: SLC25A19

173. HMR_4940
   GSH_C10H17N3O6S [cytosol] + Pi_H3PO4 [mitochondrion] ⇌ GSH_C10H17N3O6S [mitochondrion] + Pi_H3PO4 [cytosol]
   Genes: SLC25A10

174. HMR_6292
   H+_H [cytosol] + isocitrate_C6H8O7 [cytosol] + oxalate_C2H2O4 [mitochondrion] → H+_H [mitochondrion] + isocitrate_C6H8O7 [mitochondrion] + oxalate_C2H2O4 [cytosol]
   Genes: SLC25A1

175. HMR_6295
   cis-aconitate_C6H6O6 [cytosol] + H+_H [cytosol] + malate_C4H6O5 [mitochondrion] → cis-aconitate_C6H6O6 [mitochondrion] + H+_H [mitochondrion] + malate_C4H6O5 [cytosol]
   Genes: SLC25A1

176. HMR_6522
   malate_C4H6O5 [cytosol] + thiosulfate_H2S2O3 [mitochondrion] ⇌ malate_C4H6O5 [mitochondrion] + thiosulfate_H2S2O3 [cytosol]
   Genes: SLC25A10

177. HMR_6296
   cis-aconitate_C6H6O6 [cytosol] + H+_H [cytosol] + oxalate_C2H2O4 [mitochondrion] → cis-aconitate_C6H6O6 [mitochondrion] + H+_H [mitochondrion] + oxalate_C2H2O4 [cytosol]
   Genes: SLC25A1

178. HMR_6499
   alpha-tocopherol_C29H50O2 [cytosol] + 2 H+_H [cytosol] + ubiquinone_C59H90O4 [mitochondrion] ⇌ alpha-tocopheryl quinone_C29H50O3 [cytosol] + ubiquinol_C59H92O4 [mitochondrion]

179. HMR 6500 (HMR_6500)
   alpha-tocopheryl hydroquinone_C29H52O3 [cytosol] + ubiquinone_C59H90O4 [mitochondrion] ⇌ alpha-tocopheryl quinone_C29H50O3 [cytosol] + ubiquinol_C59H92O4 [mitochondrion]

180. HMR_7638
   H+_H [cytosol] → H+_H [mitochondrion]
   Genes: (SLC25A14) or (UCP1) or (SLC25A27) or (UCP3) or (UCP2)

181. HMR_8093
   2-oxo-3-methylvalerate_C6H10O3 [cytosol] + H+_H [cytosol] → 2-oxo-3-methylvalerate_C6H10O3 [mitochondrion] + H+_H [mitochondrion]

182. HMR_8099
   4-methyl-2-oxopentanoate_C6H10O3 [cytosol] + H+_H [cytosol] → 4-methyl-2-oxopentanoate_C6H10O3 [mitochondrion] + H+_H [mitochondrion]

183. HMR_8891
   sn-glycerol-3-phosphate_C3H9O6P [cytosol] → sn-glycerol-3-phosphate_C3H9O6P [mitochondrion]

184. HMR_0578
   acyl-CoA-CL pool_C22H35N7O17P3SR [cytosol] → acyl-CoA-CL pool_C22H35N7O17P3SR [mitochondrion]

185. HMR 0587 (HMR_0587)
   CL pool_C13H18O17P2R4 [cytosol] ⇌ CL pool_C13H18O17P2R4 [mitochondrion]

186. HMR 0962 (HMR_0962)
   5(S)-HPETE_C20H32O4 [cytosol] ⇌ 5(S)-HPETE_C20H32O4 [mitochondrion]

187. HMR_1145
   5-oxo-6-trans-LTB4_C20H30O4 [cytosol] ⇌ 5-oxo-6-trans-LTB4_C20H30O4 [mitochondrion]

188. HMR_1173
   3-oxo-10(R)-hydroxy-octadeca-(6E,8E,12Z)-trienoate_C18H28O4 [cytosol] ⇌ 3-oxo-10(R)-hydroxy-octadeca-(6E,8E,12Z)-trienoate_C18H28O4 [mitochondrion]

189. HMR_1187
   5-oxo-(6E)-12-epi-LTB4_C20H30O4 [cytosol] ⇌ 5-oxo-(6E)-12-epi-LTB4_C20H30O4 [mitochondrion]

190. HMR_1215
   3-oxo-10(S)-hydroxy-octadeca-(6E,8E,12Z)-trienoate_C18H28O4 [cytosol] ⇌ 3-oxo-10(S)-hydroxy-octadeca-(6E,8E,12Z)-trienoate_C18H28O4 [mitochondrion]

191. HMR 1243 (HMR_1243)
   20-COOH-10,11-dihydro-LTB4_C20H32O6 [cytosol] ⇌ 20-COOH-10,11-dihydro-LTB4_C20H32O6 [mitochondrion]

192. HMR_1267
   10,11-dihydro-LTB4-CoA_C41H68N7O19P3S [cytosol] → 10,11-dihydro-LTB4-CoA_C41H68N7O19P3S [mitochondrion]

193. HMR 1284 (HMR_1284)
   10,11-dihydro-12-epi-LTB4_C20H34O4 [cytosol] ⇌ 10,11-dihydro-12-epi-LTB4_C20H34O4 [mitochondrion]

194. HMR_1572
   HMG-CoA_C27H44N7O20P3S [cytosol] ⇌ HMG-CoA_C27H44N7O20P3S [mitochondrion]

195. HMR_1602
   5beta-cholestan-3alpha,7alpha,12alpha-triol_C27H48O3 [cytosol] ⇌ 5beta-cholestan-3alpha,7alpha,12alpha-triol_C27H48O3 [mitochondrion]

196. HMR_1809
   5beta-cholestan-3alpha,7alpha,12alpha-triol_C27H48O3 [cytosol] ⇌ 5beta-cholestan-3alpha,7alpha,12alpha-triol_C27H48O3 [endoplasmic reticulum]

197. HMR_1915
   cholesterol_C27H46O [cytosol] ⇌ cholesterol_C27H46O [mitochondrion]

198. HMR_5046
   cholesterol_C27H46O [compartment C_l] ⇌ cholesterol_C27H46O [mitochondrion]
   Genes: STARD3

199. HMR_1925
   cholesterol-STAR_C27H46O [cytosol] ⇌ cholesterol-STAR_C27H46O [mitochondrion]

200. HMR_1930
   isocaproic-aldehyde_C6H12O [mitochondrion] → isocaproic-aldehyde_C6H12O [cytosol]

201. HMR_1936
   pregnenolone_C21H32O2 [cytosol] ⇌ pregnenolone_C21H32O2 [mitochondrion]

202. HMR_1994
   11-deoxycortisol_C21H30O4 [cytosol] → 11-deoxycortisol_C21H30O4 [mitochondrion]

203. HMR_1997
   cortisol_C21H30O5 [cytosol] ⇌ cortisol_C21H30O5 [mitochondrion]

204. HMR_2008
   11-deoxycorticosterone_C21H30O3 [cytosol] → 11-deoxycorticosterone_C21H30O3 [mitochondrion]

205. HMR_2012
   aldosterone_C21H28O5 [mitochondrion] → aldosterone_C21H28O5 [cytosol]

206. HMR_2065
   estrone-2,3-quinone_C18H20O3 [cytosol] ⇌ estrone-2,3-quinone_C18H20O3 [mitochondrion]

207. HMR_2080
   estrone-3,4-quinone_C18H20O3 [cytosol] ⇌ estrone-3,4-quinone_C18H20O3 [mitochondrion]

208. HMR_2105
   17beta-estradiol-2,3-quinone_C18H22O3 [cytosol] ⇌ 17beta-estradiol-2,3-quinone_C18H22O3 [mitochondrion]

209. HMR 2127 (HMR_2127)
   calcitriol_C27H44O3 [cytosol] ⇌ calcitriol_C27H44O3 [mitochondrion]

210. HMR_2590
   L-carnitine_C7H15NO3 [cytosol] → L-carnitine_C7H15NO3 [mitochondrion]
   Genes: (SLC25A20) or (SLC22A5)

211. HMR_0158
   butyryl-CoA_C25H42N7O17P3S [mitochondrion] + L-carnitine_C7H15NO3 [cytosol] ⇌ butyryl-CoA_C25H42N7O17P3S [cytosol] + L-carnitine_C7H15NO3 [mitochondrion]
   Genes: (ELOVL5) or (AGPAT4) or (PNPLA3) or (TAFAZZIN) or (LPCAT3) or (LPGAT1) or (MBOAT7) or (ESCO1) or (MBOAT2) or (EGFR) or (OXSM) or (AGPAT3) or (SLC33A1) or (ELOVL6) or (ESCO2) or (LPCAT4) or (HYAL3) or (ELOVL2)

212. HMR_0157
   butyryl-CoA_C25H42N7O17P3S [cytosol] → butyryl-CoA_C25H42N7O17P3S [mitochondrion]

213. HMR_3746
   3-methyl-2-oxobutyrate_C5H8O3 [cytosol] ⇌ 3-methyl-2-oxobutyrate_C5H8O3 [mitochondrion]

214. HMR_3762
   2-methyl-3-oxopropanoate_C4H6O3 [cytosol] ⇌ 2-methyl-3-oxopropanoate_C4H6O3 [mitochondrion]

215. HMR_3789
   methylmalonate_C4H6O4 [cytosol] ⇌ methylmalonate_C4H6O4 [mitochondrion]

216. HMR_3818
   L-glutamate 5-semialdehyde_C5H9NO3 [cytosol] ⇌ L-glutamate 5-semialdehyde_C5H9NO3 [mitochondrion]

217. HMR_3921
   L-cystathionine_C7H14N2O4S [cytosol] ⇌ L-cystathionine_C7H14N2O4S [mitochondrion]

218. HMR_3946
   H2O2_H2O2 [cytosol] ⇌ H2O2_H2O2 [mitochondrion]

219. HMR_3950
   5,10-methylene-THF_C20H23N7O6 [cytosol] ⇌ 5,10-methylene-THF_C20H23N7O6 [mitochondrion]

220. HMR_3952
   THF_C19H23N7O6 [cytosol] ⇌ THF_C19H23N7O6 [mitochondrion]

221. HMR_3954
   aminoacetone_C3H7NO [mitochondrion] → aminoacetone_C3H7NO [cytosol]

222. HMR 4266 (HMR_4266)
   nicotinamide D-ribonucleotide_C11H15N2O8P [cytosol] ⇌ nicotinamide D-ribonucleotide_C11H15N2O8P [mitochondrion]

223. HMR_4367
   3-phospho-D-glycerate_C3H7O7P [cytosol] ⇌ 3-phospho-D-glycerate_C3H7O7P [mitochondrion]

224. HMR_4575, EC 1.3.5.2, 1.3.1.14
   (S)-dihydroorotate_C5H6N2O4 [cytosol] + ubiquinone_C59H90O4 [mitochondrion] ⇌ orotate_C5H4N2O4 [cytosol] + ubiquinol_C59H92O4 [mitochondrion]
   Genes: DHODH

225. HMR_4692
   4-aminobutyrate_C4H9NO2 [cytosol] ⇌ 4-aminobutyrate_C4H9NO2 [mitochondrion]

226. HMR_4720
   pantetheine_C11H22N2O4S [cytosol] ⇌ pantetheine_C11H22N2O4S [mitochondrion]

227. HMR_4729
   N-pantothenoylcysteine_C12H22N2O6S [cytosol] ⇌ N-pantothenoylcysteine_C12H22N2O6S [mitochondrion]

228. HMR_4738
   2-aminoadipate 6-semialdehyde_C6H11NO3 [cytosol] + L-2-aminoadipate_C6H11NO4 [mitochondrion] ⇌ 2-aminoadipate 6-semialdehyde_C6H11NO3 [mitochondrion] + L-2-aminoadipate_C6H11NO4 [cytosol]

229. HMR_4743
   5-aminolevulinate_C5H9NO3 [cytosol] ⇌ 5-aminolevulinate_C5H9NO3 [mitochondrion]

230. HMR_4754
   protoporphyrinogen IX_C34H40N4O4 [cytosol] → protoporphyrinogen IX_C34H40N4O4 [mitochondrion]
   Genes: ABCB6

231. HMR 4756 (HMR_4756)
   protoporphyrin_C34H34N4O4 [cytosol] ⇌ protoporphyrin_C34H34N4O4 [mitochondrion]
   Genes: ABCB6

232. HMR_4760
   heme_C34H32FeN4O4 [cytosol] ⇌ heme_C34H32FeN4O4 [mitochondrion]
   Genes: ABCB6

233. HMR_4843
   GDP_C10H15N5O11P2 [cytosol] + GTP_C10H16N5O14P3 [mitochondrion] ⇌ GDP_C10H15N5O11P2 [mitochondrion] + GTP_C10H16N5O14P3 [cytosol]
   Genes: (ALDH3A1) or (ALDH3B2) or (ALDH1A3)

234. HMR_4850
   dUMP_C9H13N2O8P [mitochondrion] → dUMP_C9H13N2O8P [cytosol]

235. HMR_4874
   NH3_NH3 [cytosol] ⇌ NH3_NH3 [mitochondrion]

236. HMR_4898
   O2_O2 [cytosol] ⇌ O2_O2 [mitochondrion]

237. HMR_4914
   CoA_C21H36N7O16P3S [cytosol] ⇌ CoA_C21H36N7O16P3S [mitochondrion]
   Genes: SLC25A16

238. HMR_4922
   CO2_CO2 [cytosol] ⇌ CO2_CO2 [mitochondrion]

239. HMR_4944
   formate_CH2O2 [cytosol] ⇌ formate_CH2O2 [mitochondrion]
   Genes: SLC19A1

240. HMR_4951
   urea_CH4N2O [cytosol] ⇌ urea_CH4N2O [mitochondrion]
   Genes: AQP9

241. HMR_4953
   beta-alanine_C3H7NO2 [cytosol] ⇌ beta-alanine_C3H7NO2 [mitochondrion]

242. HMR_4959
   putrescine_C4H12N2 [cytosol] ⇌ putrescine_C4H12N2 [mitochondrion]

243. HMR_4979
   thymine_C5H6N2O2 [cytosol] → thymine_C5H6N2O2 [mitochondrion]

244. HMR_4997
   deoxyguanosine_C10H13N5O4 [cytosol] → deoxyguanosine_C10H13N5O4 [mitochondrion]
   Genes: (SLC29A1) or (SLC29A2)

245. HMR_4998
   dGMP_C10H14N5O7P [mitochondrion] → dGMP_C10H14N5O7P [cytosol]

246. HMR_5006
   folate_C19H19N7O6 [cytosol] → folate_C19H19N7O6 [mitochondrion]

247. HMR_5014
   dihydrothymine_C5H8N2O2 [mitochondrion] → dihydrothymine_C5H8N2O2 [cytosol]

248. HMR_5022
   NH4+_NH4 [cytosol] ⇌ NH4+_NH4 [mitochondrion]
   Genes: (RHAG) or (RHBG) or (RHCG)

249. HMR_5031
   adenosine_C10H13N5O4 [cytosol] ⇌ adenosine_C10H13N5O4 [mitochondrion]
   Genes: SLC29A1

250. HMR_5033
   thymidine_C10H14N2O5 [cytosol] ⇌ thymidine_C10H14N2O5 [mitochondrion]
   Genes: SLC29A1

251. HMR_5036
   guanosine_C10H13N5O5 [mitochondrion] → guanosine_C10H13N5O5 [cytosol]
   Genes: SLC29A1

252. HMR_5096
   asparagine_C4H8N2O3 [cytosol] → asparagine_C4H8N2O3 [mitochondrion]

253. HMR_5112
   methionine_C5H11NO2S [cytosol] → methionine_C5H11NO2S [mitochondrion]

254. HMR_5113
   alanine_C3H7NO2 [cytosol] → alanine_C3H7NO2 [mitochondrion]

255. HMR_5114
   serine_C3H7NO3 [cytosol] → serine_C3H7NO3 [mitochondrion]

256. HMR_5117
   threonine_C4H9NO3 [cytosol] → threonine_C4H9NO3 [mitochondrion]

257. HMR_5121
   cysteine_C3H7NO2S [cytosol] → cysteine_C3H7NO2S [mitochondrion]

258. HMR_5124
   glycine_C2H5NO2 [cytosol] ⇌ glycine_C2H5NO2 [mitochondrion]

259. HMR_5222
   mitoApo-[ACP] [cytosol] → mitoApo-[ACP] [mitochondrion]

260. HMR_5223
   mitothioredoxin_C10H14N4O4S2R4 [cytosol] → mitothioredoxin_C10H14N4O4S2R4 [mitochondrion]

261. HMR_5225
   STAR [mitochondrion] → STAR [cytosol]

262. HMR_5227
   apocytochrome-C_(C4H6N2O2SR2)2 [cytosol] ⇌ apocytochrome-C_(C4H6N2O2SR2)2 [mitochondrion]

263. HMR_5292
   acetate_C2H4O2 [cytosol] ⇌ acetate_C2H4O2 [mitochondrion]
   Genes: SLC16A9

264. HMR_5304
   dTMP_C10H15N2O8P [cytosol] ⇌ dTMP_C10H15N2O8P [mitochondrion]

265. HMR_5361
   propanoyl-CoA_C24H40N7O17P3S [cytosol] ⇌ propanoyl-CoA_C24H40N7O17P3S [mitochondrion]

266. HMR_5420
   Fe2+_Fe [cytosol] → Fe2+_Fe [mitochondrion]
   Genes: (SLC25A37) or (SLC25A28)

267. HMR_6431
   13-carboxy-alpha-tocotrienol_C29H42O4 [cytosol] → 13-carboxy-alpha-tocotrienol_C29H42O4 [mitochondrion]

268. HMR_6438
   3-carboxy-alpha-chromanol_C16H22O4 [cytosol] ⇌ 3-carboxy-alpha-chromanol_C16H22O4 [mitochondrion]

269. HMR_6446
   13-carboxy-gamma-tocotrienol_C28H40O4 [cytosol] → 13-carboxy-gamma-tocotrienol_C28H40O4 [mitochondrion]

270. HMR_6454
   gamma-carboxyethyl-hydroxychroman_C15H20O4 [mitochondrion] → gamma-carboxyethyl-hydroxychroman_C15H20O4 [cytosol]

271. HMR_6469
   13-carboxy-gamma-tocopherol_C28H46O4 [cytosol] → 13-carboxy-gamma-tocopherol_C28H46O4 [mitochondrion]

272. HMR_6481
   13-carboxy-alpha-tocopherol_C29H48O4 [cytosol] → 13-carboxy-alpha-tocopherol_C29H48O4 [mitochondrion]

273. HMR_6517
   hydrogen-cyanide_CHN [cytosol] ⇌ hydrogen-cyanide_CHN [mitochondrion]

274. HMR_6890
   4-hydroxybenzoate_C7H6O3 [cytosol] ⇌ 4-hydroxybenzoate_C7H6O3 [mitochondrion]

275. HMR_6902
   all-trans-decaprenyl-diphosphate_C50H84O7P2 [cytosol] ⇌ all-trans-decaprenyl-diphosphate_C50H84O7P2 [mitochondrion]

276. HMR_7708
   glyoxalate_C2H2O3 [cytosol] ⇌ glyoxalate_C2H2O3 [mitochondrion]

277. HMR_7719
   uridine_C9H12N2O6 [cytosol] ⇌ uridine_C9H12N2O6 [mitochondrion]
   Genes: SLC29A1

278. HMR_7723
   cytidine_C9H13N3O5 [cytosol] ⇌ cytidine_C9H13N3O5 [mitochondrion]
   Genes: SLC29A1

279. HMR_7897
   ITP_C10H15N4O14P3 [cytosol] ⇌ ITP_C10H15N4O14P3 [mitochondrion]

280. HMR_7899
   dITP_C10H15N4O13P3 [cytosol] ⇌ dITP_C10H15N4O13P3 [mitochondrion]

281. HMR_7914
   10-formyl-THF-glu(5)_C40H51N11O19 [mitochondrion] → 10-formyl-THF-glu(5)_C40H51N11O19 [cytosol]

282. HMR_7917
   10-formyl-THF-glu(6)_C45H58N12O22 [mitochondrion] → 10-formyl-THF-glu(6)_C45H58N12O22 [cytosol]

283. HMR_7923
   10-formyl-THF-glu(7)_C50H65N13O25 [mitochondrion] → 10-formyl-THF-glu(7)_C50H65N13O25 [cytosol]

284. HMR_7995
   vitamin D2_C28H44O [cytosol] ⇌ vitamin D2_C28H44O [mitochondrion]

285. HMR_7998
   25-hydroxyvitamin D2_C28H44O2 [cytosol] ⇌ 25-hydroxyvitamin D2_C28H44O2 [mitochondrion]

286. HMR_8000
   (24R)-24,25-dihydroxycalciol_C27H44O3 [mitochondrion] → (24R)-24,25-dihydroxycalciol_C27H44O3 [cytosol]

287. HMR_8001
   24R,25-dihyoxyvitamin D2_C28H44O3 [mitochondrion] → 24R,25-dihyoxyvitamin D2_C28H44O3 [cytosol]

288. HMR_8009
   calcidiol_C27H44O2 [cytosol] ⇌ calcidiol_C27H44O2 [mitochondrion]

289. HMR_8089
   L-3-amino-isobutanoate_C4H9NO2 [mitochondrion] → L-3-amino-isobutanoate_C4H9NO2 [cytosol]

290. HMR_8120
   pentaglutamyl-folate(THF)_C39H51N11O18 [mitochondrion] → pentaglutamyl-folate(THF)_C39H51N11O18 [cytosol]

291. HMR_8122
   hexaglutamyl-folate(DHF)_C44H54N12O21 [mitochondrion] → hexaglutamyl-folate(DHF)_C44H54N12O21 [cytosol]

292. HMR_8124
   hexaglutamyl-folate(THF)_C44H54N12O21 [mitochondrion] → hexaglutamyl-folate(THF)_C44H54N12O21 [cytosol]

293. HMR_8126
   heptaglutamyl-folate(DHF)_C49H68N13O24 [mitochondrion] → heptaglutamyl-folate(DHF)_C49H68N13O24 [cytosol]

294. HMR_8128
   heptaglutamyl-folate(THF)_C49H65N13O24 [mitochondrion] → heptaglutamyl-folate(THF)_C49H65N13O24 [cytosol]

295. HMR_8356
   acetaldehyde_C2H4O [cytosol] ⇌ acetaldehyde_C2H4O [mitochondrion]

296. HMR_8411
   O2-_O2 [cytosol] ⇌ O2-_O2 [mitochondrion]

297. HMR_8438
   dimethylglycine_C4H9NO2 [cytosol] ⇌ dimethylglycine_C4H9NO2 [mitochondrion]

298. HMR_8475
   deoxycytidine_C9H13N3O4 [cytosol] ⇌ deoxycytidine_C9H13N3O4 [mitochondrion]
   Genes: (SLC29A1) or (SLC29A2)

299. HMR 8505 (HMR_8505)
   lactaldehyde_C3H6O2 [cytosol] ⇌ lactaldehyde_C3H6O2 [mitochondrion]

300. HMR 8510 (HMR_8510)
   (R)-S-lactoylglutathione_C13H21N3O8S [cytosol] ⇌ (R)-S-lactoylglutathione_C13H21N3O8S [mitochondrion]

301. HMR_8528
   PE-LD pool_C7H12NO8PR2 [cytosol] ⇌ PE-LD pool_C7H12NO8PR2 [mitochondrion]

302. HMR_8532
   formaldehyde_CH2O [cytosol] ⇌ formaldehyde_CH2O [mitochondrion]

303. HMR_8562
   indole-3-acetaldehyde_C10H9NO [cytosol] ⇌ indole-3-acetaldehyde_C10H9NO [mitochondrion]

304. HMR_8614
   cob(II)alamin_C62H90CoN13O14P [cytosol] → cob(II)alamin_C62H90CoN13O14P [mitochondrion]

305. HMR_8627
   N-acetyl-L-aspartate_C6H9NO5 [mitochondrion] → N-acetyl-L-aspartate_C6H9NO5 [cytosol]

306. HMR_8655
   calcitroic acid [mitochondrion] → calcitroic acid [cytosol]

307. HMR_8657
   choline_C5H14NO [cytosol] ⇌ choline_C5H14NO [mitochondrion]

308. HMR_8680
   corticosterone_C21H30O4 [cytosol] ⇌ corticosterone_C21H30O4 [mitochondrion]

309. HMR_8731
   sarcosine_C3H7NO2 [cytosol] ⇌ sarcosine_C3H7NO2 [mitochondrion]

310. HMR 8776 (HMR_8776)
   hydroxypyruvate_C3H4O4 [cytosol] ⇌ hydroxypyruvate_C3H4O4 [mitochondrion]

311. HMR_8785
   imidazole-4-acetaldehyde_C5H6N2O [cytosol] ⇌ imidazole-4-acetaldehyde_C5H6N2O [mitochondrion]

312. HMR_8848
   thiocyanate_CHNS [mitochondrion] → thiocyanate_CHNS [cytosol]

313. HMR_8890
   betaine_C5H11NO2 [cytosol] ⇌ betaine_C5H11NO2 [mitochondrion]

314. HMR_8910
   inosine_C10H12N4O5 [cytosol] ⇌ inosine_C10H12N4O5 [mitochondrion]
   Genes: SLC29A1

315. HMR 9174 (HMR_9174)
   itaconate_C5H6O4 [cytosol] ⇌ itaconate_C5H6O4 [mitochondrion]

316. HMR_9194
   agmatine_C5H14N4 [cytosol] ⇌ agmatine_C5H14N4 [mitochondrion]

317. HMR_9675
   glycolate_C2H4O3 [mitochondrion] ⇌ glycolate_C2H4O3 [cytosol]

318. HMR_9676
   indoleacetate_C10H9NO2 [mitochondrion] ⇌ indoleacetate_C10H9NO2 [cytosol]

319. HMR_9677
   L-1-pyrroline-3-hydroxy-5-carboxylate_C5H7NO3 [mitochondrion] ⇌ L-1-pyrroline-3-hydroxy-5-carboxylate_C5H7NO3 [cytosol]

320. HMR 9019 (HMR_9019)
   CDP_C9H15N3O11P2 [cytosol] → CDP_C9H15N3O11P2 [mitochondrion]

321. HMR_6513
   FAD_C27H33N9O15P2 [mitochondrion] + FADH2_C27H35N9O15P2 [cytosol] ⇌ FAD_C27H33N9O15P2 [cytosol] + FADH2_C27H35N9O15P2 [mitochondrion]

322. HMR_9020
   FAD_C27H33N9O15P2 [cytosol] → FAD_C27H33N9O15P2 [mitochondrion]

323. HMR_7769
   SAH_C14H20N6O5S [cytosol] + SAM_C15H22N6O5S [mitochondrion] ⇌ SAH_C14H20N6O5S [mitochondrion] + SAM_C15H22N6O5S [cytosol]
   Genes: SLC25A26

324. HMR_9015
   SAM_C15H22N6O5S [cytosol] → SAM_C15H22N6O5S [mitochondrion]

325. HMR_8745
   hydroxide_HO [cytosol] + thiamin-P_C12H18N4O4PS [mitochondrion] ⇌ hydroxide_HO [mitochondrion] + thiamin-P_C12H18N4O4PS [cytosol]

326. HMR_8747
   2 hydroxide_HO [mitochondrion] + thiamin-PP_C12H19N4O7P2S [cytosol] → 2 hydroxide_HO [cytosol] + thiamin-PP_C12H19N4O7P2S [mitochondrion]